Path2Models BMID000000140568: Aminobenzoate degradation
Organism: Synechococcus sp. (strain RCC307)
6 reactions and 4 genes.
The model assigns no subsystems; reactions are grouped by the KEGG pathway of their KEGG reaction, so a group may be only a fragment of its pathway. Arrows are two-way because the pipeline did not curate directions.

reaction | equation | compartment | EC | gene rule | PMID
R07697 | boric acid + phenol <=> phenylboronic acid + dioxygen | intracellular | 1.14.-.- | SynRCC307_0743 or SynRCC307_1106 | -
R05265 | 3 H(+) + 2-hydroxy-4-nitrophenolate + dioxygen <=> nitrite + H2O + benzene-1,2,4-triol | intracellular | 1.14.-.- | SynRCC307_0743 or SynRCC307_1106 | -
nitrobenzene 1,2-dioxygenase | H(+) + dioxygen + nitrobenzene <=> nitrite + catechol | intracellular | 1.14.-.- | SynRCC307_0743 or SynRCC307_1106 | -
aniline dioxygenase | dioxygen + aniline <=> NH4(+) + catechol | intracellular | 1.14.-.- | SynRCC307_0743 or SynRCC307_1106 | -
Nitrile aminohydrolase | 2 H2O + benzonitrile <=> NH4(+) + benzoate | intracellular | 3.5.5.1, 3.5.5.5, 3.5.5.7 | SynRCC307_1156 | -
Benzoyl phosphate phosphohydrolase | H2O + Benzoyl phosphate <=> 2 H(+) + benzoate + phosphate | intracellular | 3.6.1.7 | SynRCC307_0756 | -

Genes: SynRCC307_0743, SynRCC307_1106, SynRCC307_0756, SynRCC307_1156